AGORA 1.03 Clostridium scindens ATCC 35704: Biotin metabolism
Organism: Clostridium scindens ATCC 35704
3 reactions and 4 genes.

1. biotin-[acetyl-CoA-carboxylase] ligase, irreversible (BACCLi)
   Biotinyl-5-AMP + Diphosphate -> ATP + Biotin + H+  (cytosol)
   Genes: 411468.9.peg.1613

2. biotin-carboxyl-carrier-protein:carbon-dioxide ligase (ADP-forming) (BTNCLi)
   Holocarboxylase (biotin covalent bound to Lys residue of apoC) + ATP + Bicarbonate -> ADP + Carboxybiotin-carboxyl-carrier protein + H+ + phosphate  (cytosol)
   Genes: 411468.9.peg.1613 and 411468.9.peg.2449 and 411468.9.peg.2451

3. Biotin synthase (BTS4), EC 2.8.1.6
   S-Adenosyl-L-methionine + Dethiobiotin + Sulfur -> Biotin + 5-Deoxyadenosine + H+ + L-methionine  (cytosol)
   Genes: 411468.9.peg.512